Generated by homology with MetaCyc database (JunGeng/Microbiota-D3): molybdenum cofactor biosynthesis
Organism: Fusobacterium mortiferum ATCC 9817
5 reactions and 5 genes.

1. cysteine desulfurase;L-cysteine:[protein cysteine] sulfurtransferase (RXN0-308)
   L-cysteine + -Cys- → L-alanine + C15812  (system)
   Genes: nifS [WP_005885183.1]

2. molybdopterin adenylyltransferase (RXN-8344), EC 2.7.7.75
   ATP + molybdopterin + H+ → molybdopterin adenine dinucleotide + diphosphate  (system)
   Genes: C4N19_RS07785 [WP_005884702.1]

3. molybdopterin molybdotransferase (RXN-8348), EC 2.10.1.1
   molybdate + molybdopterin adenine dinucleotide + H+ → AMP + MoO2-molybdopterin cofactor + H2O  (system)
   Genes: C4N19_RS07785 [WP_005884702.1] or C4N19_RS10995 [WP_005887213.1]

4. GTP 3',8'-cyclase (RXN-8340), EC 4.1.99.22
   A(H2) + GTP + S-Adenosyl-L-methionine → an oxidized electron carrier + 5'-deoxyadenosine + (8S)-3',8-cyclo-7,8-dihydroguanosine 5'-triphosphate + L-methionine + H+  (system)
   Genes: moaA [WP_005885536.1]

5. cyclic pyranopterin monophosphate synthase (RXN-17809), EC 4.6.1.17
   (8S)-3',8-cyclo-7,8-dihydroguanosine 5'-triphosphate → diphosphate + cyclic pyranopterin phosphate  (system)
   Genes: moaC [WP_005884710.1]

Genes: nifS, C4N19_RS07785, C4N19_RS10995, moaA, moaC